Selenoamino acid metabolism in an organism or community that the file does not name
Subsystem of ML_bin_25_pep (JianfengLiu1/Biohydrogen_GEMs_iMeta), a genome-scale metabolic model of an organism or community that the file does not name. It holds 4 reactions and 2 genes.
The model file names no subsystems; reactions are grouped by the subsystem or pathway that their identifiers have in BiGG, VMH, KEGG or MetaCyc, so a group may be only a fragment of its pathway.

1. Se-Adenosylselenohomocysteine hydrolase (SEAHCYSHYD), EC 3.3.1.1
   H2O + Se-Adenosylselenohomocysteine -> Adenosine + Selenohomocysteine  (cytosol)
   Genes: ML_bin_25_GM002494

2. Se-Adenosylselenohomocysteine hydrolase (SEAHCYSHYD_1), EC 3.3.1.1
   H2O + Se-Adenosylselenohomocysteine <-> Adenosine + Selenohomocysteine  (cytosol)

3. O3-Acetyl-L-serine acetate-lyase (adding hydrogen sulfide), cytosol (ACSERL), EC 2.5.1.47
   O-Acetyl-L-serine + Selenide -> Acetate + Selenocysteine  (cytosol)

4. Selenocysteine lyase (nadph) (SELCYSLY3)
   NADPH + Selenocysteine -> L-Alanine + NADP+ + Selenide  (cytosol)
   Genes: ML_bin_25_GM001878